Vitamin B12 metabolism in Clostridium indolis DSM 755
Subsystem of AGORA2 Clostridium indolis DSM 755, a genome-scale metabolic model of Clostridium indolis DSM 755, version 2.01. It holds 31 reactions and 24 genes.

reaction | equation | compartment | EC | gene rule | PMID
CBIAT: Cobinamide adenyltransferase | ATP + Cobinamide + proton ⇌ Adenosyl cobinamide + triphosphate(5-) | cytosol | 2.5.1.17 | g.209340.CDS.5888 or g.209340.CDS.5972 | -
ADOCBIK: Adenosyl cobinamide kinase | Adenosyl cobinamide + ATP → Adenosyl cobinamide phosphate + ADP + proton | cytosol | 2.7.1.156 | g.209340.CDS.4081 or (g.209340.CDS.3991 or g.209340.CDS.2309) | -
ACBIPGT: Adenosyl cobinamide phosphate guanyltransferase | Adenosyl cobinamide phosphate + GTP + proton → Adenosine-GDP-cobinamide + Diphosphate | cytosol | 2.7.1.156 | g.209340.CDS.4081 | -
ADOCBLS: Adenosylcobalamin 5-phosphate synthase | Adenosine-GDP-cobinamide + N1-(alpha-D-ribosyl)-5,6-dimethylbenzimidazole → Adenosylcobalamin + GMP + proton | cytosol | 3.1.3.73 | g.209340.CDS.4413 | -
ADOCBIK2: Adenosyl cobinamide kinase (GTP) | Adenosyl cobinamide + GTP → Adenosyl cobinamide phosphate + GDP + proton | cytosol | 2.7.1.156 | g.209340.CDS.4081 or (g.209340.CDS.2309 or g.209340.CDS.3991) | -
CYRDAAT: cob(I)yrinic acid a,c-diamide adenosyltransferase | ATP + Cob(I)yrinate a,c diamide + proton → Adenosyl cobyrinate diamide + triphosphate(5-) | cytosol | 2.5.1.17 | g.209340.CDS.5888 or g.209340.CDS.5972 | -
ADCYRS: adenosylcobyric acid synthase (glutamine-hydrolysing) | Adenosyl cobyrinate diamide + 4 ATP + 4 L-glutamine + 4 Water → adenosyl-cobyric acid + 4 ADP + 4 L-glutamate + 4 proton + 4 hydrogenphosphate | cytosol | 6.3.5.10 | g.209340.CDS.4020 | -
ADCPS1: adenosylcobinamide-phosphate synthase | adenosyl-cobyric acid + 1-Aminopropan-2-ol + ATP → Adenosyl cobinamide + ADP + proton + hydrogenphosphate | cytosol | 6.3.1.10 | g.209340.CDS.4254 | -
ADCPS2: adenosylcobinamide-phosphate synthase | adenosyl-cobyric acid + D-1-Aminopropan-2-ol O-phosphate + ATP → Adenosyl cobinamide phosphate + ADP + proton + hydrogenphosphate | cytosol | 6.3.1.10 | g.209340.CDS.4254 | -
PC17M: precorrin-3B C17-methyltransferase | S-Adenosyl-L-methionine + Precorrin 3B → S-Adenosyl-L-homocysteine + 3 proton + Precorrin 4 | cytosol | 2.1.1.131 | g.209340.CDS.4507 | -
P1CM: S adenosyl L methionine precorrin 1 C methyltransferase | S-Adenosyl-L-methionine + Precorrin 1 ⇌ S-Adenosyl-L-homocysteine + dihydrosirohydrochlorin | cytosol | - | g.209340.CDS.3822 or g.209340.CDS.3095 | -
UPP3MT3: S adenosyl L methionine uroporphyrinogen III C methyltransferase | S-Adenosyl-L-methionine + Uroporphyrinogen III ⇌ S-Adenosyl-L-homocysteine + proton + Precorrin 1 | cytosol | - | g.209340.CDS.3095 or g.209340.CDS.3822 | -
PC20M: precorrin-2 C20-methyltransferase | S-Adenosyl-L-methionine + dihydrosirohydrochlorin → S-Adenosyl-L-homocysteine + proton + Precorrin 3 A | cytosol | 2.1.1.130 | g.209340.CDS.4758 | -
PC11M: precorrin-4 C11-methyltransferase | S-Adenosyl-L-methionine + Precorrin 4 → S-Adenosyl-L-homocysteine + proton + Precorrin 5 | cytosol | 2.1.1.133 | g.209340.CDS.4331 | -
PC6AR: precorrin-6A reductase | proton + Nicotinamide adenine dinucleotide phosphate - reduced + Precorrin 6A → Nicotinamide adenine dinucleotide phosphate + Precorrin 6B | cytosol | 1.3.1.54 | g.209340.CDS.4567 | -
PC6YM: precorrin-6Y C5,15-methyltransferase (decarboxylating) | 2 S-Adenosyl-L-methionine + Precorrin 6B → 2 S-Adenosyl-L-homocysteine + Carbon dioxide + 2 proton + Precorrin 8 | cytosol | 2.1.1.132 | g.209340.CDS.4133 or g.209340.CDS.4133 | -
PC8XM: precorrin-8X methylmutase | proton + Precorrin 8 → Hydrogenobyrinate | cytosol | 5.4.1.2 | g.209340.CDS.4588 | -
R05224: Hydrogenobyrinate  <=> Hydrogenobyrinate a,c diamide | 2 ATP + 2 L-glutamine + Water + Hydrogenobyrinate → 2 ADP + 2 L-glutamate + proton + Hydrogenobyrinate a,c diamide + Diphosphate | cytosol | 6.3.5.9, 6.3.5.11 | g.209340.CDS.4822 | -
RZ5PP: alpha-ribazole 5-phosphate phosphatase | N1-(5-Phospho-alpha-D-ribosyl)-5,6-dimethylbenzimidazole + Water → hydrogenphosphate + N1-(alpha-D-ribosyl)-5,6-dimethylbenzimidazole | cytosol | 3.1.3.- | g.209340.CDS.4661 or g.209340.CDS.5838 | -
SHCHCC2: sirohydrochlorin cobaltochelatase, irreversible | Co2+ + sirohydrochlorin → cobalt-precorrin 2 + proton | cytosol | 4.99.1.3 | g.209340.CDS.1025 or g.209340.CDS.639 | -
CPC2MT: precorrin-2 C20-methyltransferase | S-Adenosyl-L-methionine + cobalt-precorrin 2 → S-Adenosyl-L-homocysteine + cobalt-precorrin 3 + proton | cytosol | 2.1.1.130 | g.209340.CDS.4758 | -
CPC3MT: precorrin-3B C17-methyltransferase | S-Adenosyl-L-methionine + cobalt-precorrin 3 → S-Adenosyl-L-homocysteine + cobalt-precorrin 4 | cytosol | 2.1.1.131 | g.209340.CDS.4507 | -
CPC4MT: precorrin-4 C11-methyltransferase | S-Adenosyl-L-methionine + cobalt-precorrin 4 → S-Adenosyl-L-homocysteine + cobalt-precorrin 5 + proton | cytosol | 2.1.1.133 | g.209340.CDS.4331 | -
CPC5MT1: Precorrin-5 C1-methyltransferase, step 1 | cobalt-precorrin 5 + Water → Acetaldehyde + Cobalt-precorrin-5b + proton | cytosol | - | g.209340.CDS.3951 | -
CPC5MT2: Precorrin-5 C1-methyltransferase, step 2 | S-Adenosyl-L-methionine + Cobalt-precorrin-5b → S-Adenosyl-L-homocysteine + cobalt-precorrin 6 | cytosol | - | g.209340.CDS.4072 | -
CPC6R: precorrin-6A reductase | cobalt-precorrin 6 + proton + Nicotinamide adenine dinucleotide phosphate - reduced → cobalt-dihydro-precorrin 6 + Nicotinamide adenine dinucleotide phosphate | cytosol | 1.3.1.54 | g.209340.CDS.4567 | -
CPC6MT: precorrin-6Y C5,15-methyltransferase (decarboxylating) | 2 S-Adenosyl-L-methionine + cobalt-dihydro-precorrin 6 → 2 S-Adenosyl-L-homocysteine + Carbon dioxide + cobalt-precorrin 8 + proton | cytosol | 2.1.1.132 | g.209340.CDS.4133 | -
CPC8MM: precorrin-8X methylmutase | cobalt-precorrin 8 ⇌ Cobyrinate | cytosol | 5.4.1.2 | g.209340.CDS.4588 | -
CYRDAS: Cob(II)yrinate a,c-diamide synthase (glutamine-hydrolysing) | 2 ATP + Cobyrinate + 2 L-glutamine + Water → 2 ADP + Cob(II)yrinate a,c diamide + 2 L-glutamate + proton + Diphosphate | cytosol | 6.3.1.- | g.209340.CDS.4822 | -
SHCHF: sirohydrochlorin ferrochelatase | Fe2+ + sirohydrochlorin → 3 proton + Siroheme | cytosol | 2.1.1.107, 1.3.1.76, 4.99.1.4 | g.209340.CDS.3822 | -
THRPD: threonine-phosphate decarboxylase | proton + L-Threonine O-3-phosphate → D-1-Aminopropan-2-ol O-phosphate + Carbon dioxide | cytosol | 4.1.1.81 | g.209340.CDS.4873 | -